Arginine biosynthesis - Mycobacterium tuberculosis RGTB423
KEGG pathway mti00220
Organism: Mycobacterium tuberculosis RGTB423 (Prokaryotes > Bacteria > Actinomycetota > Mycobacterium)
Derived from the reference map by orthology, which does not show that the pathway is active here.
Only part of this genome's gene assignments is listed here.
Class: Metabolism > Amino acid metabolism

[Ornithine biosynthesis, glutamate => ornithine (module M00028, partly present)]
(1) L-Glutamate => N-Acetyl-L-glutamate. Acetyl-CoA + L-Glutamate <=> CoA + N-Acetyl-L-glutamate (R00259, EC 2.3.1.1). Catalysed by amino-acid N-acetyltransferase: MRGA423_17060; glutamate N-acetyltransferase / amino-acid N-acetyltransferase: argJ (MRGA423_10335); N-acetylglutamate synthase: MRGA423_02700.
(2) N-Acetyl-L-glutamate => N-Acetyl-L-glutamate 5-phosphate. ATP + N-Acetyl-L-glutamate <=> ADP + N-Acetyl-L-glutamate 5-phosphate (R02649, EC 2.7.2.8). Catalysed by acetylglutamate kinase: MRGA423_10340.
(3) N-Acetyl-L-glutamate 5-phosphate => N-Acetyl-L-glutamate 5-semialdehyde. Reaction R03443.
(4) N-Acetyl-L-glutamate 5-semialdehyde => N-Acetylornithine. N-Acetylornithine + 2-Oxoglutarate <=> N-Acetyl-L-glutamate 5-semialdehyde + L-Glutamate (R02283, EC 2.6.1.11). Catalysed by acetylornithine/N-succinyldiaminopimelate aminotransferase: argD (MRGA423_10345).
(5) N-Acetylornithine <=> L-Ornithine. N-Acetylornithine + L-Glutamate <=> L-Ornithine + N-Acetyl-L-glutamate (R02282, EC 2.3.1.35). Catalysed by glutamate N-acetyltransferase / amino-acid N-acetyltransferase: argJ.

[Ornithine-ammonia cycle (module M00978, partly present)]
(1) Ammonia => L-Glutamine. ATP + L-Glutamate + Ammonia <=> ADP + Orthophosphate + L-Glutamine (R00253, EC 6.3.1.2). Catalysed by glutamine synthetase: MRGA423_11725, MRGA423_13810.
(2) L-Glutamine => Carbamoyl phosphate. 2 ATP + L-Glutamine + HCO3- + H2O <=> 2 ADP + Orthophosphate + L-Glutamate + Carbamoyl phosphate (R00575, EC 6.3.5.5). Catalysed by carbamoyl-phosphate synthase small subunit: MRGA423_08665.
(3) Carbamoyl phosphate => L-Citrulline. Carbamoyl phosphate + L-Ornithine <=> Orthophosphate + L-Citrulline (R01398, EC 2.1.3.3). Catalysed by ornithine carbamoyltransferase: MRGA423_10350.
(4) L-Citrulline => N-(L-Arginino)succinate. Reaction R01954.
(5) N-(L-Arginino)succinate => L-Arginine. Reaction R01086.
(6) L-Arginine => CO2 + Ammonia. L-Arginine + 2 H2O <=> L-Ornithine + CO2 + 2 Ammonia (R13308, EC 3.5.3.27). Catalysed by arginine dihydrolase: MRGA423_14445.

[Further reactions]
* L-Glutamine => Ammonia. L-Glutamine + H2O <=> L-Glutamate + Ammonia (R00256, EC 3.5.1.2, 6.3.5.5). Catalysed by carbamoyl-phosphate synthase small subunit: MRGA423_08665; phosphoribosylformylglycinamidine synthase subunit PurQ / glutaminase: MRGA423_04950.
* Urea => Ammonia + HCO3-. Urea + 2 H2O <=> HCO3- + 2 Ammonia (R13420, EC 3.5.1.5). Catalysed by urease subunit alpha: ureC (MRGA423_11560); urease subunit beta: ureB (MRGA423_11555); urease subunit gamma: ureA (MRGA423_11550).
* 2-Oxoglutarate => L-Glutamate. L-Alanine + 2-Oxoglutarate <=> Pyruvate + L-Glutamate (R00258, EC 2.6.1.2). Catalysed by alanine-synthesizing transaminase: MRGA423_02120.
